Cardiolipin Biosynthesis CL(14:0/a-17:0/18:0/24:0) (SMP0277104)

Organism: Mus musculus
Category: Metabolite Pathway / Metabolic

Description
Cardiolipin (CL) is an important component of the inner mitochondrial membrane where it constitutes about 20% of the total lipid composition. It is essential for the optimal function of numerous enzymes that are involved in mitochondrial energy metabolism (Wikipedia). Cardiolipin biosynthesis occurs mainly in the mitochondria, but there also exists an alternative synthesis route for CDP-diacylglycerol that takes place in the endoplasmic reticulum. This second route may supplement this pathway. All membrane-localized enzymes are coloured dark green in the image. First, dihydroxyacetone phosphate (or glycerone phosphate) from glycolysis is used by the cytosolic enzyme glycerol-3-phosphate dehydrogenase [NAD(+)] to synthesize sn-glycerol 3-phosphate. Second, the mitochondrial outer membrane enzyme glycerol-3-phosphate acyltransferase esterifies an acyl-group to the sn-1 position of sn-glycerol 3-phosphate to form 1-acyl-sn-glycerol 3-phosphate (lysophosphatidic acid or LPA). Third, the enzyme 1-acyl-sn-glycerol-3-phosphate acyltransferase converts LPA into phosphatidic acid (PA or 1,2-diacyl-sn-glycerol 3-phosphate) by esterifying an acyl-group to the sn-2 position of the glycerol backbone. PA is then transferred to the inner mitochondrial membrane to continue cardiolipin synthesis. Fourth, magnesium-dependent phosphatidate cytidylyltransferase catalyzes the conversion of PA into CDP-diacylglycerol. Fifth, CDP-diacylglycerol--glycerol-3-phosphate 3-phosphatidyltransferase synthesizes phosphatidylglycerophosphate (PGP). Sixth, phosphatidylglycerophosphatase and protein-tyrosine phosphatase dephosphorylates PGP to form phosphatidylglycerol (PG). Last, cardiolipin synthase catalyzes the synthesis of cardiolipin by transferring a phosphatidyl group from a second CDP-diacylglycerol to PG. It requires a divalent metal cation cofactor.

References
PMID 3027100, PMID 3755721, PMID 3015943, PMID 1721057, PMID 16682971, PMID 16141072